One subsystem of Mada85 (Talon-Jost/SynCom), a genome-scale metabolic model of an organism or community that the file does not name: 3 reactions and 1 gene.

- 2-Oxoglutarate + L-Leucine <=> L-Glutamate + 4MOP in the cytosol. L-Leucine:2-oxoglutarate aminotransferase (EC 2.6.1.42), encoded by gnl_DSMZ_unitig_0_quiver_consensus_943198_944280.
- 2-Oxoglutarate + L-Valine <=> L-Glutamate + 3-Methyl-2-oxobutanoate in the cytosol. L-Valine:2-oxoglutarate aminotransferase (EC 2.6.1.42), encoded by gnl_DSMZ_unitig_0_quiver_consensus_943198_944280.
- 2-Oxoglutarate + L-Isoleucine <=> L-Glutamate + 3MOP in the cytosol. L-Isoleucine:2-oxoglutarate aminotransferase (EC 2.6.1.42), encoded by gnl_DSMZ_unitig_0_quiver_consensus_943198_944280.

Subsystem: PWY-8184